Naphthalene degradation in Microcystis aeruginosa
Subsystem of Microcystis_aeruginosa_SPC_777_net_KBase_model (jackmeersman/ComputationalBiologyResearch), a genome-scale metabolic model of Microcystis aeruginosa. It holds 7 reactions and 3 genes.
The model file names no subsystems; reactions are grouped by the subsystem or pathway that their identifiers have in BiGG, VMH, KEGG or MetaCyc, so a group may be only a fragment of its pathway.

1. rxn04723 (rxn04723_c0), EC 1.2.1.-
   H2O + NAD + 3-Methylsalicylaldehyde <-> NADH + 2 H+ + 3-Methylsalicylate  (cytosol_0)
   Genes: kb|g.32213.CDS.3849

2. 2 naphthylmethanol NAD oxidoreductase (rxn04736_c0), EC 1.1.1.1
   NAD + (2-Naphthyl)methanol <-> NADH + H+ + 2-Naphthaldehyde  (cytosol_0)
   Genes: kb|g.32213.CDS.2095 or kb|g.32213.CDS.5282

3. rxn04737 (rxn04737_c0), EC 1.2.1.-
   H2O + NAD + 2-Naphthaldehyde <-> NADH + 2 H+ + 2-Naphthoic acid  (cytosol_0)
   Genes: kb|g.32213.CDS.3849

4. salicylaldehyde:NAD+ oxidoreductase (rxn02107_c0), EC 1.2.1.-, 1.2.1.65
   H2O + NAD + Salicylaldehyde <-> NADH + 2 H+ + SALC  (cytosol_0)
   Genes: kb|g.32213.CDS.3849

5. 1 hydroxymethylnaphthalene NAD oxidoreductase (rxn04726_c0), EC 1.1.1.1
   NAD + 1-Naphthalenemethanol <-> NADH + H+ + 1-Naphthaldehyde  (cytosol_0)
   Genes: kb|g.32213.CDS.5282 or kb|g.32213.CDS.2095

6. rxn04727 (rxn04727_c0), EC 1.2.1.-
   H2O + NAD + 1-Naphthaldehyde <-> NADH + 2 H+ + 1-Naphthoic acid  (cytosol_0)
   Genes: kb|g.32213.CDS.3849

7. rxn04744 (rxn04744_c0), EC 1.2.1.-
   H2O + NAD + 4-Hydroxymethylsalicylaldehyde <-> NADH + 2 H+ + 4-Hydroxymethylsalicylate  (cytosol_0)
   Genes: kb|g.32213.CDS.3849

Genes: kb|g.32213.CDS.3849, kb|g.32213.CDS.2095, kb|g.32213.CDS.5282